Organism: Homo sapiens
Category: Metabolic

Summary:
A triglyceride (TG, triacylglycerol, TAG, or triacylglyceride) is an ester derived from glycerol and three fatty acids. Triglycerides are the main constituents of body fat in humans and other animals, as well as vegetable fat. They are also present in the blood to enable the bidirectional transference of adipose fat and blood glucose from the liver, and are a major component of human skin oils. (Wikipedia) De novo biosynthesis of triglycerides is also known as the phosphatidic acid pathway, and it is mainly associated with the liver and adipose tissue. All membrane-localized enzymes are coloured dark green in the image. First, dihydroxyacetone phosphate (or glycerone phosphate) from glycolysis is used by the cytosolic enzyme glycerol-3-phosphate dehydrogenase [NAD(+)] to synthesize sn-glycerol 3-phosphate. Second, the mitochondrial outer membrane enzyme glycerol-3-phosphate acyltransferase esterifies an acyl-group to the sn-1 position of sn-glycerol 3-phosphate to form 1-acyl-sn-glycerol 3-phosphate (lysophosphatidic acid or LPA). The next three steps are localized to the endoplasmic reticulum membrane. The enzyme 1-acyl-sn-glycerol-3-phosphate acyltransferase converts LPA into phosphatidic acid (1,2-diacyl-sn-glycerol 3-phosphate) by esterifying an acyl-group to the sn-2 position of the glycerol backbone. Next, magnesium-dependent phosphatidate phosphatase catalyzes the conversion of phosphatidic acid into diacylglycerol. Last, the enzyme diacylglycerol O-acyltransferase synthesizes triacylglycerol from diacylglycerol and a fatty acyl-CoA.

Proteins:
Glycerol-3-phosphate acyltransferase 1, mitochondrial (GPAM, Q9HCL2); Glycerol-3-phosphate dehydrogenase [NAD(+)], cytoplasmic (GPD1, P21695); 1-acyl-sn-glycerol-3-phosphate acyltransferase alpha (AGPAT1, Q99943); Diacylglycerol O-acyltransferase 1 (DGAT1, O75907); Phosphatidate phosphatase LPIN1 (LPIN1, Q14693)

Metabolites:
Coenzyme A; DG(21:0/19:0/0:0); Dihydroxyacetone phosphate; Glycerol 3-phosphate; Heneicosanoyl-CoA; Hydrogen Ion; Isononadecanoyl-CoA; LPA(21:0/0:0); NAD; NADH; Nonadecanoyl-CoA; PA(21:0/19:0); Phosphate; TG(21:0/19:0/i-19:0); Water

Steps:
1. NADH + Dihydroxyacetone phosphate + Hydrogen Ion => NAD + Glycerol 3-phosphate; catalysed by Glycerol-3-phosphate dehydrogenase [NAD(+)], cytoplasmic (GPD1)
2. Heneicosanoyl-CoA + Glycerol 3-phosphate => Coenzyme A + LPA(21:0/0:0); catalysed by Glycerol-3-phosphate acyltransferase 1, mitochondrial (GPAM)
3. Nonadecanoyl-CoA + LPA(21:0/0:0) => Coenzyme A + PA(21:0/19:0); catalysed by 1-acyl-sn-glycerol-3-phosphate acyltransferase alpha (AGPAT1)
4. Water + PA(21:0/19:0) => DG(21:0/19:0/0:0) + Phosphate; catalysed by Phosphatidate phosphatase LPIN1 (LPIN1)
5. Isononadecanoyl-CoA + DG(21:0/19:0/0:0) => Coenzyme A + TG(21:0/19:0/i-19:0); catalysed by Diacylglycerol O-acyltransferase 1 (DGAT1)

Linked pathways:
Glycolysis via Dihydroxyacetone phosphate

References:
PMID 18238778, PMID 21873652, PMID 16214399, PMID 8944226, PMID 24549054, PMID 7772607, PMID 14702039, PMID 17974005

Pathway: De Novo Triacylglycerol Biosynthesis TG(21:0/19:0/i-19:0) (SMP0035445, PW036347)